# Vitamin B6 metabolism - Clostridium perfringens 13
KEGG pathway cpe00750
Organism: Clostridium perfringens 13 (Prokaryotes > Bacteria > Clostridia > Clostridium)
Projected from a reference pathway through KEGG orthologs, so not all of it need apply to this organism.
Class: Metabolism > Metabolism of cofactors and vitamins

[Reactions]
Pyridoxal => Pyridoxal phosphate. ATP + Pyridoxal <=> ADP + Pyridoxal phosphate (R00174, EC 2.7.1.35). Catalysed by pyridoxine kinase: CPE2318.
Pyridoxine => Pyridoxine phosphate. ATP + Pyridoxine <=> ADP + Pyridoxine phosphate (R01909, EC 2.7.1.35). Catalysed by pyridoxine kinase: CPE2318.
Pyridoxamine => Pyridoxamine phosphate. ATP + Pyridoxamine <=> ADP + Pyridoxamine phosphate (R02493, EC 2.7.1.35). Catalysed by pyridoxine kinase: CPE2318.
